A KEGG organism pathway
Organism: Stenotrophomonas maltophilia JV3 (Prokaryotes > Bacteria > other Gammaproteobacteria > Stenotrophomonas)
Derived from the reference map by orthology, which does not show that the pathway is active here.

Reactions:
- di-trans,poly-cis-Undecaprenyl diphosphate => di-trans,poly-cis-Undecaprenyl phosphate. di-trans,poly-cis-Undecaprenyl diphosphate + H2O <=> di-trans,poly-cis-Undecaprenyl phosphate + Orthophosphate (R05627, EC 3.6.1.27). Catalysed by undecaprenyl-diphosphatase: BurJV3_0103; undecaprenyl-diphosphatase: BurJV3_0823.

Name of this pathway: Teichoic acid biosynthesis - Stenotrophomonas maltophilia JV3
KEGG pathway buj00552
Class: Metabolism > Glycan biosynthesis and metabolism
